# Cobalamin transport and metabolism - Prochlorococcus marinus MIT 9215
KEGG pathway pmh04980
Organism: Prochlorococcus marinus MIT 9215 (Prokaryotes > Bacteria > Cyanobacteriota > Prochlorococcus)
Projected from a reference pathway through KEGG orthologs, so not all of it need apply to this organism.
Class: Organismal Systems > Digestive system

Interactions and regulation (reference wiring, genes placed by orthology)
* Key: -> activation, -| inhibition, => induced expression, =| repressed expression, --- binding, -+- dissociation, ..> indirect effect, -/- lost interaction, ... state change.
* P9215_02681 [MMAB] -> Cob(II)alamin (binding/association)

Genes
* P9215_02681: cob(I)alamin adenosyltransferase [K00798; EC 2.5.1.17]
* metH (P9215_10151): putative methionine synthase [K00548; EC 2.1.1.13]
